beta-Alanine metabolism in Megasphaera geminata F0357
Subsystem of 861450.3 (emmamglass/ProbioticsAndWomensHealth), a genome-scale metabolic model of Megasphaera geminata F0357. It holds 3 reactions and 3 genes.
The model file names no subsystems; reactions are grouped by the subsystem or pathway that their identifiers have in BiGG, VMH, KEGG or MetaCyc, so a group may be only a fragment of its pathway.
The model names genes by KEGG entries, such as dex:HWD60_13890. These are probably homologs, not this organism's own genes.

- 3-Hydroxypropanoyl-CoA <=> Acrylyl-CoA + H2O in the cytosol. 3-Hydroxypropionyl-CoA hydro-lyase (EC 4.2.1.116, 4.2.1.17), encoded by dex:HWD60_13890.
- Acrylyl-CoA + FADH2 => FAD + Propionyl-CoA in the cytosol. Propanoyl-Coa:(Acceptor) 2,3-Oxidoreductase (EC 1.3.99.3), encoded by dgi:Desgi_4674.
- 3-Aminopropanal + H2O + NAD <=> beta-Alanine + NADH + 2 H+ in the cytosol. 3-aminopropanal:NAD+ oxidoreductase (EC 1.2.1.-, 1.2.1.19, 1.2.1.3), encoded by med:MELS_1156.

Genes: dex:HWD60_13890, med:MELS_1156, dgi:Desgi_4674